Phyllobacterium_sp_MAG_01_testmultiplegenomes (TheMEMOLab/SalmonMicrobialGenomeAtlas_SMGA), a genome-scale metabolic model of an organism or community that the file does not name: subsystems with one or two reactions

Ascorbate and aldarate metabolism
1. 5-dehydro-4-deoxyglucarate aldolase (GLCRAL), EC 4.1.2.20
   5-Dehydro-4-deoxy-D-glucarate → 2-Hydroxy-3-oxopropanoate + Pyruvate  (cytosol)
   Genes: Phyllobacterium_sp._MAG_01__testmultiplegenomes.RAST.CDS.92
2. 2-dehydro-3-deoxyglucarate aldolase (EC 4.1.2.20) (2DH3DGLCA)
   2-Hydroxy-3-oxopropanoate + Pyruvate ⇌ 2-Dehydro-3-deoxy-D-glucarate  (cytosol)
   Genes: Phyllobacterium_sp._MAG_01__testmultiplegenomes.RAST.CDS.92

Aminobenzoate degradation
1. 4-Nitrophenyl phosphate phosphohydrolase (4NTPPH2)
   4-nitrophenyl phosphate(2-) + H2O → H+ + phosphate + 4-Hydroxynitrobenzene, p-Nitrophenol  (cytosol)
   Genes: Phyllobacterium_sp._MAG_01__testmultiplegenomes.RAST.CDS.1798 or Phyllobacterium_sp._MAG_01__testmultiplegenomes.RAST.CDS.1014
2. Acylamide aminohydrolase (BZAMAH)
   Benzamide + H2O → benzoate + Ammonium  (cytosol)
   Genes: Phyllobacterium_sp._MAG_01__testmultiplegenomes.RAST.CDS.4209 or Phyllobacterium_sp._MAG_01__testmultiplegenomes.RAST.CDS.756 or Phyllobacterium_sp._MAG_01__testmultiplegenomes.RAST.CDS.356

Phosphonate and phosphinate metabolism
1. 2 aminoethylphosphonate pyruvate transaminase (AEPPT)
   (2-Aminoethyl)phosphonate + Pyruvate → L-alanine + Phosphonoacetaldehyde  (cytosol)
   Genes: Phyllobacterium_sp._MAG_01__testmultiplegenomes.RAST.CDS.1027
2. Phosphonoacetate phosphonohydrolase (PPACTPNHL)
   H2O + Phosphonoacetate ⇌ Acetate + phosphate  (cytosol)
   Genes: Phyllobacterium_sp._MAG_01__testmultiplegenomes.RAST.CDS.1026

Cholesterol metabolism
1. Dimethylallyltranstransferase (DMATT), EC 2.5.1.1
   Dimethylallyl diphosphate + Isopentenyl diphosphate → Geranyl diphosphate + Diphosphate  (cytosol)
2. Geranyltranstransferase (GRTT), EC 2.5.1.10
   Geranyl diphosphate + Isopentenyl diphosphate → Farnesyl diphosphate + Diphosphate  (cytosol)

Others
1. NG,NG-Dimethyl-L-arginine dimethylamidohydrolase (DMLARGAH)
   NG,NG-Dimethyl-L-arginine + H2O ⇌ L-citrulline + Dimethylamine  (cytosol)
   Genes: Phyllobacterium_sp._MAG_01__testmultiplegenomes.RAST.CDS.1924 or Phyllobacterium_sp._MAG_01__testmultiplegenomes.RAST.CDS.3726 or Phyllobacterium_sp._MAG_01__testmultiplegenomes.RAST.CDS.3721
2. Peptide-methionine thioredoxin-disulfide S-oxidoreductase (TRDOXOX)
   H2O + Peptide-L-methionine + Oxidized thioredoxin ⇌ Peptide-L-methionine (R)-S-oxide + Reduced thioredoxin  (cytosol)
   Genes: Phyllobacterium_sp._MAG_01__testmultiplegenomes.RAST.CDS.3572

Caprolactam degradation
1. epsilon-Caprolactone lactonohydrolase (EPSLNCLLH)
   H2O + hexano-6-lactone ⇌ 6-Hydroxyhexanoate + H+  (cytosol)
   Genes: Phyllobacterium_sp._MAG_01__testmultiplegenomes.RAST.CDS.2092

Nucleotide sugar metabolism
1. Glucose-1-Phosphate Thymidylyltransferase (G1PTT), EC 2.7.7.24
   dTTP + D-Glucose 1-phosphate + H+ → dTDP-glucose(2-) + Diphosphate  (cytosol)
   Genes: Phyllobacterium_sp._MAG_01__testmultiplegenomes.RAST.CDS.2242
2. DTDPglucose 4, 6-Dehydratase (TDPGDH), EC 4.2.1.46
   dTDP-glucose(2-) → dTDP-4-dehydro-6-deoxy-alpha-D-glucose(2-) + H2O  (cytosol)
   Genes: Phyllobacterium_sp._MAG_01__testmultiplegenomes.RAST.CDS.2194 or Phyllobacterium_sp._MAG_01__testmultiplegenomes.RAST.CDS.2244

Nucleotide salvage pathway
1. Guanine Phosphoribosyltransferase (GUAPRT), EC 2.4.2.22, 2.4.2.7, 2.4.2.8
   Guanine + 5-Phospho-alpha-D-ribose 1-diphosphate → GMP + Diphosphate  (cytosol)
   Genes: Phyllobacterium_sp._MAG_01__testmultiplegenomes.RAST.CDS.3483

Miscellaneous
1. Carboxylic Acid Dissociation (H2CO3D)
   CO2 + H2O ⇌ H+ + Bicarbonate  (cytosol)

Biosynthesis of siderophore group nonribosomal peptides
1. isochorismatase (ICHORT), EC 3.3.2.1
   H2O + Isochorismate → 2,3-Dihydro-2,3-dihydroxybenzoate + Pyruvate  (cytosol)
   Genes: Phyllobacterium_sp._MAG_01__testmultiplegenomes.RAST.CDS.2216 or Phyllobacterium_sp._MAG_01__testmultiplegenomes.RAST.CDS.2706

Histone phosphorylation
1. Protein-N(pai)-phosphohistidine:sugar N(pai)-phosphotransferase (PPHNPPT)
   galactitol + Protein N-pros-phosphohistidine → Galactitol 1-phosphate + Protein histidine  (cytosol)
   Genes: Phyllobacterium_sp._MAG_01__testmultiplegenomes.RAST.CDS.1360 or Phyllobacterium_sp._MAG_01__testmultiplegenomes.RAST.CDS.1361 or Phyllobacterium_sp._MAG_01__testmultiplegenomes.RAST.CDS.1362

Sulfur metabolism
1. Sulfate adenyltransferase (SADT2), EC 2.7.7.4
   ATP + GTP + H2O + sulfate → 5-adenylyl sulfate(2-) + GDP + phosphate + Diphosphate  (cytosol)
   Genes: (Phyllobacterium_sp._MAG_01__testmultiplegenomes.RAST.CDS.3395 or Phyllobacterium_sp._MAG_01__testmultiplegenomes.RAST.CDS.522) and (Phyllobacterium_sp._MAG_01__testmultiplegenomes.RAST.CDS.3396 or Phyllobacterium_sp._MAG_01__testmultiplegenomes.RAST.CDS.2303 or Phyllobacterium_sp._MAG_01__testmultiplegenomes.RAST.CDS.521)
2. Thioredoxin reductase (EC 1.8.1.9) (TRDRr)
   H+ + NADPH + Oxidized thioredoxin ⇌ NADP+ + Reduced thioredoxin  (cytosol)
   Genes: Phyllobacterium_sp._MAG_01__testmultiplegenomes.RAST.CDS.1318 or Phyllobacterium_sp._MAG_01__testmultiplegenomes.RAST.CDS.993

ROS detoxification
1. Superoxide Dismutase (SPODM), EC 1.15.1.1
   2 H+ + 2 superoxide → Hydrogen peroxide + O2  (cytosol)
   Genes: Phyllobacterium_sp._MAG_01__testmultiplegenomes.RAST.CDS.2751
2. Hydrogen-Peroxide:Hydrogen-Peroxide Oxidoreductase Ec:1.11.1.6 (r0010)
   2 Hydrogen peroxide → 2 H2O + O2  (cytosol)
   Genes: Phyllobacterium_sp._MAG_01__testmultiplegenomes.RAST.CDS.2946

Tetrahydrobiopterin metabolism
1. Tetrahydrobiopterin-4A-Carbinolamine Dehydratase (THBPT4ACAMDASE)
   4a-hydroxytetrahydrobiopterin → 6,7-dihydrobiopterin + H2O  (cytosol)
   Genes: Phyllobacterium_sp._MAG_01__testmultiplegenomes.RAST.CDS.4128 or Phyllobacterium_sp._MAG_01__testmultiplegenomes.RAST.CDS.2286

Thiamine metabolism
1. Thiamin Pyrophosphokinase (Ec 2.7.6.2) (TMDPK)
   ATP + Thiamin → AMP + H+ + Thiamine diphosphate  (cytosol)
2. thiaminase (TMN), EC 3.5.99.2
   H2O + Thiamin → 4-Amino-5-hydroxymethyl-2-methylpyrimidine + 4-Methyl-5-(2-hydroxyethyl)-thiazole + H+  (cytosol)
   Genes: Phyllobacterium_sp._MAG_01__testmultiplegenomes.RAST.CDS.1471